Butanoate metabolism in Neisseria mucosa ATCC 25996
Subsystem of AGORA 1.03 Neisseria mucosa ATCC 25996, a genome-scale metabolic model of Neisseria mucosa ATCC 25996. It holds 5 reactions and 4 genes.

- crotonoyl-CoA(4-) + proton + Nicotinamide adenine dinucleotide - reduced <-> Butanoyl-CoA + Nicotinamide adenine dinucleotide in the cytosol. acyl-CoA dehydrogenase (butanoyl-CoA) (EC 1.3.1.44, 1.3.1.9, 1.3.99.2), encoded by g.2185.peg.1872.
- R R 2 3 Butanediol + Nicotinamide adenine dinucleotide <-> (R)-Acetoin + proton + Nicotinamide adenine dinucleotide - reduced in the cytosol. R R butanediol dehydrogenase (EC 1.1.1.4), encoded by g.2185.peg.2387.
- (S,S)-2,3-Butanediol + Nicotinamide adenine dinucleotide <-> (S)-Acetoin + proton + Nicotinamide adenine dinucleotide - reduced in the cytosol. (S,S)-Butane-2,3-diol:NAD+ oxidoreductase, encoded by g.2185.peg.2387.
- Water + Nicotinamide adenine dinucleotide + Succinic semialdehyde <-> 2 proton + Nicotinamide adenine dinucleotide - reduced + Succinate in the cytosol. succinate-semialdehyde dehydrogenase (NAD), reversible, encoded by g.2185.peg.2564.
- Water + Nicotinamide adenine dinucleotide phosphate + Succinic semialdehyde <-> 2 proton + Nicotinamide adenine dinucleotide phosphate - reduced + Succinate in the cytosol. succinate-semialdehyde dehydrogenase (NADP), reversible, encoded by g.2185.peg.2564 or g.2185.peg.900.